One subsystem of Supplementary_file_-_S4 (zoey-rw/soil_microbe_GEMs), a genome-scale metabolic model of an organism or community that the file does not name: 13 reactions and 50 genes.

1. ATP synthase (four protons for one ATP) (periplasm), EC 3.6.3.14
   Phosphate [cytoplasm] + ADP [cytoplasm] + 4 H+ [extracellular] => H2O [cytoplasm] + 3 H+ [cytoplasm] + ATP [cytoplasm]
   Genes: (bll1185 or bll1186) and bsl1187 and bll1188 and bll0439 and bll0440 and bll0441 and bll0442 and bll0443

2. cytochrome oxidase bo3 (ubiquinol-8: 4 protons) (periplasm)
   4 H+ [cytoplasm] + 0.5 O2 [cytoplasm] + Ubiquinol-8 [cytoplasm] <=> H2O [cytoplasm] + 4 H+ [extracellular] + Ubiquinone-8 [cytoplasm]
   Genes: (bll3782 or bll3783 or blr1175) and (bll3784 or bll4480 or blr1171) and (bll3785 or bll4481 or blr1170) and blr2763 and blr2764 and blr2766 and bsr2765

3. succinate dehydrogenase (irreversible), EC 1.3.99.1
   Ubiquinone-8 + Succinate => Fumarate + Ubiquinol-8  (cytoplasm)
   Genes: blr0512 and blr0513 and blr0514 and blr0515

4. glycerol-3-phosphate dehydrogenase (ubiquinone-8), EC 1.1.99.5
   Glycerol 3-phosphate + Ubiquinone-8 => Ubiquinol-8 + Dihydroxyacetone phosphate  (cytoplasm)

5. D-lactate dehydrogenase, EC 1.1.2.4
   Ubiquinone-8 + D-Lactate => Pyruvate + Ubiquinol-8  (cytoplasm)

6. pyruvate oxidase, EC 1.2.2.2
   H2O + Pyruvate + Ubiquinone-8 => CO2 + Acetate + Ubiquinol-8  (cytoplasm)

7. NADH dehydrogenase (ubiquinone-8 ), EC 1.6.5.3
   H+ + NADH + Ubiquinone-8 => NAD+ + Ubiquinol-8  (cytoplasm)
   Genes: blr6339 and (bll0717 or bll1051 or bll2792 or blr2205 or blr3727) and blr4279 and bll4904 and bll4905 and bll4906 and bll4907 and bll4908 and bll4909 and bll4910 and bll4911 and bll4912 and bll4914 and bll4916 and bll4917 and bll4918 and bll4919

8. NADPH Quinone Reductase (Ubiquinone-8), EC 1.6.99.6
   H+ + NADPH + Ubiquinone-8 => NADP+ + Ubiquinol-8  (cytoplasm)

9. diphosphate phosphohydrolase, EC 3.6.1.1
   H2O + Diphosphate => 2 Phosphate  (cytoplasm)
   Genes: bll5026 or (bll7647 or blr0548)

10. Triphosphate phosphohydrolase, EC 3.6.1.25
   H2O + Inorganic triphosphate <=> H+ + Phosphate + Diphosphate  (cytoplasm)

11. NAD(P) transhydrogenase (periplasm), EC 1.6.1.1
   NADH [cytoplasm] + NADP+ [cytoplasm] + 2 H+ [extracellular] => 2 H+ [cytoplasm] + NAD+ [cytoplasm] + NADPH [cytoplasm]

12. NADH dehydrogenase (ubiquinone-8 & 3 protons) (periplasm), EC 1.6.5.3
   4 H+ [cytoplasm] + NADH [cytoplasm] + Ubiquinone-8 [cytoplasm] => NAD+ [cytoplasm] + 3 H+ [extracellular] + Ubiquinol-8 [cytoplasm]
   Genes: blr6339 and (bll0717 or bll1051 or bll2792 or blr2205 or blr3727) and blr4279 and bll4904 and bll4905 and bll4906 and bll4907 and bll4908 and bll4909 and bll4910 and bll4911 and bll4912 and bll4914 and bll4916 and bll4917 and bll4918 and bll4919

13. hydrogenase (ubiquinone-8: 2 protons) (periplasm), EC 1.18.99.1
   2 H+ [cytoplasm] + Ubiquinone-8 [cytoplasm] + H2 [cytoplasm] => 2 H+ [extracellular] + Ubiquinol-8 [cytoplasm]

Genes: bll1185, bll1186, bsl1187, bll1188, bll0439, bll0440, bll0441, bll0442, bll0443, bll3782, bll3783, blr1175, bll3784, bll4480, blr1171, bll3785, bll4481, blr1170, blr2763, blr2764, blr2766, bsr2765, blr0512, blr0513, blr0514, blr0515, blr6339, bll0717, bll1051, bll2792, blr2205, blr3727, blr4279, bll4904, bll4905, bll4906, bll4907, bll4908, bll4909, bll4910, bll4911, bll4912, bll4914, bll4916, bll4917, bll4918, bll4919, bll5026, bll7647, blr0548

Subsystem: bja00190